Oscillatoria-nigro-viridis (paromita98/RECONSTRUCTION-OF-GENOME-SCALE-METABOLIC-MODEL): 4-aminophenol degradation
Organism: an organism or community that the file does not name
3 reactions and 3 genes.

1. 3-oxoadipate:NAD+ oxidoreductase, EC 1.3.1.32
   H+ + NADH + Maleylacetate -> NAD + 3-Oxoadipate  (cytosol)
   Genes: NC_019729_1_153372_151996 or NC_019729_1_3263747_3262245 or NC_019729_1_976264_977718

2. 3-oxoadipate:NADP+ oxidoreductase, EC 1.3.1.32
   H+ + NADPH + Maleylacetate -> NADP + 3-Oxoadipate  (cytosol)
   Genes: NC_019729_1_153372_151996 or NC_019729_1_3263747_3262245 or NC_019729_1_976264_977718

3. maleylacetate reductase, EC 1.3.1.32
   H+ + NADH + 5-Methylmaleylacetate -> NAD + 2-Methyl-3-oxoadipate  (cytosol)
   Genes: NC_019729_1_153372_151996 or NC_019729_1_3263747_3262245 or NC_019729_1_976264_977718

Genes: NC_019729_1_153372_151996, NC_019729_1_3263747_3262245, NC_019729_1_976264_977718